Cardiolipin Biosynthesis CL(18:1(9Z)/18:2(9Z,12Z)/22:5(7Z,10Z,13Z,16Z,19Z)/18:1(11Z)) (SMP0079319, PW080335)

Organism: Bos taurus
Category: Metabolic

Description:
Cardiolipin (CL) is an important component of the inner mitochondrial membrane where it constitutes about 20% of the total lipid composition. It is essential for the optimal function of numerous enzymes that are involved in mitochondrial energy metabolism. (Wikipedia) Cardiolipin biosynthesis occurs mainly in the mitochondria, but there also exists an alternative synthesis route for CDP-diacylglycerol that takes place in the endoplasmic reticulum. This second route may supplement this pathway. All membrane-localized enzymes are coloured dark green in the image. First, dihydroxyacetone phosphate (or glycerone phosphate) from glycolysis is used by the cytosolic enzyme glycerol-3-phosphate dehydrogenase [NAD(+)] to synthesize sn-glycerol 3-phosphate. Second, the mitochondrial outer membrane enzyme glycerol-3-phosphate acyltransferase esterifies an acyl-group to the sn-1 position of sn-glycerol 3-phosphate to form 1-acyl-sn-glycerol 3-phosphate (lysophosphatidic acid or LPA). Third, the enzyme 1-acyl-sn-glycerol-3-phosphate acyltransferase converts LPA into phosphatidic acid (PA or 1,2-diacyl-sn-glycerol 3-phosphate) by esterifying an acyl-group to the sn-2 position of the glycerol backbone. PA is then transferred to the inner mitochondrial membrane to continue cardiolipin synthesis. Fourth, magnesium-dependent phosphatidate cytidylyltransferase catalyzes the conversion of PA into CDP-diacylglycerol. Fifth, CDP-diacylglycerol--glycerol-3-phosphate 3-phosphatidyltransferase synthesizes phosphatidylglycerophosphate (PGP). Sixth, phosphatidylglycerophosphatase and protein-tyrosine phosphatase dephosphorylates PGP to form phosphatidylglycerol (PG). Last, cardiolipin synthase catalyzes the synthesis of cardiolipin by transferring a phosphatidyl group from a second CDP-diacylglycerol to PG. It requires a divalent metal cation cofactor.

Reactions and transport:
1. NADH + Dihydroxyacetone phosphate + Hydrogen Ion => NAD + Glycerol 3-phosphate; catalyst: Glycerol-3-phosphate dehydrogenase [NAD(+)], cytoplasmic (GPD1)
2. Oleoyl-CoA + Glycerol 3-phosphate => Coenzyme A + LPA(18:1(9Z)/0:0); catalyst: Dihydroxyacetone phosphate acyltransferase (GNPAT)
3. Linoleoyl-CoA + LPA(18:1(9Z)/0:0) => Coenzyme A + PA(18:1(9Z)/18:2(9Z,12Z)); catalyst: 1-acyl-sn-glycerol-3-phosphate acyltransferase delta (AGPAT4)
4. Transport: PA(18:1(9Z)/18:2(9Z,12Z)) [Mitochondrial Outer Membrane] => PA(18:1(9Z)/18:2(9Z,12Z)) [Mitochondrial Inner Membrane]
5. Cytidine triphosphate + PA(18:1(9Z)/18:2(9Z,12Z)) => CDP-DG(18:1(9Z)/18:2(9Z,12Z)) + Pyrophosphate; catalyst: Phosphatidate cytidylyltransferase 2 (CDS2); EC 2.7.7.41
6. CDP-DG(18:1(9Z)/18:2(9Z,12Z)) + Glycerol 3-phosphate => Cytidine monophosphate + PGP(18:1(9Z)/18:2(9Z,12Z)); catalyst: CDP-diacylglycerol--glycerol-3-phosphate 3-phosphatidyltransferase, mitochondrial (PGS1); EC 2.7.8.5
7. Water + PGP(18:1(9Z)/18:2(9Z,12Z)) => PG(18:1(9Z)/18:2(9Z,12Z)) + Phosphate; catalyst: Protein tyrosine phosphatase, mitochondrial 1 (PTPMT1)
8. CDP-DG(22:5(7Z,10Z,13Z,16Z,19Z)/18:1(11Z)) + PG(18:1(9Z)/18:2(9Z,12Z)) => Cytidine monophosphate + CL(18:1(9Z)/18:2(9Z,12Z)/22:5(7Z,10Z,13Z,16Z,19Z)/18:1(11Z)); catalyst: CRLS1 protein (CRLS1)

Linked pathways:
Glycolysis via Dihydroxyacetone phosphate

Proteins:
Glycerol-3-phosphate dehydrogenase [NAD(+)], cytoplasmic (GPD1, Q5EA88); Phosphatidate cytidylyltransferase 2 (CDS2, A0JNC1); Dihydroxyacetone phosphate acyltransferase (GNPAT, A4IF87); CDP-diacylglycerol--glycerol-3-phosphate 3-phosphatidyltransferase, mitochondrial (PGS1, Q2KJ28); CRLS1 protein (CRLS1, A5PJS7); Protein tyrosine phosphatase, mitochondrial 1 (PTPMT1, Q2NKZ7); 1-acyl-sn-glycerol-3-phosphate acyltransferase delta (AGPAT4, Q5E9R2)

Metabolites:
CDP-DG(18:1(9Z)/18:2(9Z,12Z)); CDP-DG(22:5(7Z,10Z,13Z,16Z,19Z)/18:1(11Z)); CL(18:1(9Z)/18:2(9Z,12Z)/22:5(7Z,10Z,13Z,16Z,19Z)/18:1(11Z)); Coenzyme A; Cytidine monophosphate; Cytidine triphosphate; Dihydroxyacetone phosphate; Glycerol 3-phosphate; Hydrogen Ion; LPA(18:1(9Z)/0:0); Linoleoyl-CoA; NAD; NADH; Oleoyl-CoA; PA(18:1(9Z)/18:2(9Z,12Z)); PG(18:1(9Z)/18:2(9Z,12Z)); PGP(18:1(9Z)/18:2(9Z,12Z)); Phosphate; Pyrophosphate; Water